Glycine, serine and threonine metabolism in an organism or community that the file does not name
Subsystem of bin1.mdl (vicru93/Community-scale-metabolic-modelling-in-AD), a genome-scale metabolic model of an organism or community that the file does not name. It holds 19 reactions and 43 genes.
The model file names no subsystems; reactions are grouped by the subsystem or pathway that their identifiers have in BiGG, VMH, KEGG or MetaCyc, so a group may be only a fragment of its pathway.

1. ATP:L-aspartate 4-phosphotransferase (rxn00337_c0), EC 2.7.2.4
   ATP + L-Aspartate <=> ADP + 4-Phospho-L-aspartate  (cytosol)
   Genes: bin1_IDBA_re-assembly_contigs.fa_assembly.RAST.CDS.832_mRNA and bin1_IDBA_re-assembly_contigs.fa_assembly.RAST.CDS.832
   Rhea 23779; KEGG R00480; MetaNetX MNXR96085

2. L-Aspartate-4-semialdehyde:NADP+ oxidoreductase (phosphorylating) (rxn01643_c0), EC 1.2.1.11
   NADPH + H+ + 4-Phospho-L-aspartate => NADP + Phosphate + L-Aspartate4-semialdehyde  (cytosol)
   Genes: bin1_IDBA_re-assembly_contigs.fa_assembly.RAST.CDS.1600 and bin1_IDBA_re-assembly_contigs.fa_assembly.RAST.CDS.1600_mRNA
   Rhea 24287; KEGG R02291; MetaNetX MNXR96039

3. L-Homoserine:NAD+ oxidoreductase (rxn01301_c0), EC 1.1.1.3
   NAD + L-Homoserine <=> NADH + H+ + L-Aspartate4-semialdehyde  (cytosol)
   Genes: bin1_IDBA_re-assembly_contigs.fa_assembly.RAST.CDS.713 and bin1_IDBA_re-assembly_contigs.fa_assembly.RAST.CDS.1613 and bin1_IDBA_re-assembly_contigs.fa_assembly.RAST.CDS.1613_mRNA
   Rhea 15760; KEGG R01773; MetaNetX MNXR100735

4. L-Homoserine:NADP+ oxidoreductase (rxn01302_c0), EC 1.1.1.3
   NADP + L-Homoserine <=> NADPH + H+ + L-Aspartate4-semialdehyde  (cytosol)
   Genes: bin1_IDBA_re-assembly_contigs.fa_assembly.RAST.CDS.713 and bin1_IDBA_re-assembly_contigs.fa_assembly.RAST.CDS.1613 and bin1_IDBA_re-assembly_contigs.fa_assembly.RAST.CDS.1613_mRNA
   Rhea 15763, 15759; KEGG R01775; MetaNetX MNXR100734

5. D-Glycerate:NADP+ 2-oxidoreductase (rxn01013_c0), EC 1.1.1.81, 1.1.1.79
   NADP + Glycerate <=> NADPH + H+ + Hydroxypyruvate  (cytosol)
   Genes: bin1_IDBA_re-assembly_contigs.fa_assembly.RAST.CDS.1149
   Rhea 18659, 18660; KEGG R01392; MetaNetX MNXR100336, MNXR141873

6. L-Serine:pyruvate aminotransferase (rxn00422_c0), EC 2.6.1.51
   Pyruvate + L-Serine <=> L-Alanine + Hydroxypyruvate  (cytosol)
   Genes: bin1_IDBA_re-assembly_contigs.fa_assembly.RAST.CDS.1659 and bin1_IDBA_re-assembly_contigs.fa_assembly.RAST.CDS.767_mRNA and bin1_IDBA_re-assembly_contigs.fa_assembly.RAST.CDS.1659_mRNA and bin1_IDBA_re-assembly_contigs.fa_assembly.RAST.CDS.767
   Rhea 22855; KEGG R00585; MetaNetX MNXR104504

7. D-Glycerate:NAD+ 2-oxidoreductase (rxn01011_c0), EC 1.1.1.81, 1.1.1.26, 1.1.1.29
   NAD + Glycerate <=> NADH + H+ + Hydroxypyruvate  (cytosol)
   Genes: bin1_IDBA_re-assembly_contigs.fa_assembly.RAST.CDS.1149
   Rhea 17907; KEGG R01388; MetaNetX MNXR141813, MNXR100325

8. ATP:L-homoserine O-phosphotransferase (rxn01300_c0), EC 2.7.1.39
   ATP + L-Homoserine => ADP + H+ + O-Phospho-L-homoserine  (cytosol)
   Genes: bin1_IDBA_re-assembly_contigs.fa_assembly.RAST.CDS.141_mRNA and bin1_IDBA_re-assembly_contigs.fa_assembly.RAST.CDS.141
   Rhea 13988; KEGG R01771; MetaNetX MNXR100737

9. O-phospho-L-homoserine phosphate-lyase (adding water;L-threonine-forming) (rxn01069_c0), EC 4.2.3.1, 4.2.99.2
   H2O + O-Phospho-L-homoserine => Phosphate + L-Threonine  (cytosol)
   Genes: bin1_IDBA_re-assembly_contigs.fa_assembly.RAST.CDS.142_mRNA and bin1_IDBA_re-assembly_contigs.fa_assembly.RAST.CDS.142
   Rhea 10843, 10841; KEGG R01466; MetaNetX MNXR104846

10. L-threonine ammonia-lyase (2-oxobutanoate-forming) (rxn00737_c0), EC 4.3.1.19
   L-Threonine => NH3 + 2-Oxobutyrate  (cytosol)
   Genes: bin1_IDBA_re-assembly_contigs.fa_assembly.RAST.CDS.589
   Rhea 22111, 22109; KEGG R00996; MetaNetX MNXR104714

11. 3-Phospho-D-glycerate:NAD+ 2-oxidoreductase (rxn01101_c0), EC 1.1.1.95
   NAD + 3-Phosphoglycerate <=> NADH + H+ + 3-Phosphonooxypyruvate  (cytosol)
   Genes: bin1_IDBA_re-assembly_contigs.fa_assembly.RAST.CDS.496 and bin1_IDBA_re-assembly_contigs.fa_assembly.RAST.CDS.1128 and bin1_IDBA_re-assembly_contigs.fa_assembly.RAST.CDS.1128_mRNA and bin1_IDBA_re-assembly_contigs.fa_assembly.RAST.CDS.1660 and bin1_IDBA_re-assembly_contigs.fa_assembly.RAST.CDS.496_mRNA and bin1_IDBA_re-assembly_contigs.fa_assembly.RAST.CDS.1660_mRNA
   Rhea 12644; KEGG R01513; MetaNetX MNXR102527, MNXR132639

12. S-Adenosyl-L-methionine:glycine N-methyltransferase (rxn00270_c0), EC 2.1.1.156, 2.1.1.20, 2.1.1.162
   S-Adenosyl-homocysteine + H+ + Sarcosine => S-Adenosyl-L-methionine + Glycine  (cytosol)
   Rhea 19940, 19938; KEGG R00367; MetaNetX MNXR100391

13. 5,10-Methylenetetrahydrofolate:glycine hydroxymethyltransferase (rxn00692_c0), EC 2.1.2.1
   H2O + Glycine + 5-10-Methylenetetrahydrofolate <=> L-Serine + Tetrahydrofolate  (cytosol)
   Genes: bin1_IDBA_re-assembly_contigs.fa_assembly.RAST.CDS.97_mRNA and bin1_IDBA_re-assembly_contigs.fa_assembly.RAST.CDS.97
   Rhea 15484; KEGG R00945; MetaNetX MNXR141852, MNXR139018

14. L-serine ammonia-lyase (rxn00165_c0), EC 4.3.1.19, 4.3.1.17
   L-Serine => NH3 + Pyruvate  (cytosol)
   Genes: bin1_IDBA_re-assembly_contigs.fa_assembly.RAST.CDS.589 or (bin1_IDBA_re-assembly_contigs.fa_assembly.RAST.CDS.718 and bin1_IDBA_re-assembly_contigs.fa_assembly.RAST.CDS.719 and bin1_IDBA_re-assembly_contigs.fa_assembly.RAST.CDS.719_mRNA and bin1_IDBA_re-assembly_contigs.fa_assembly.RAST.CDS.718_mRNA)
   Rhea 19170, 19172; KEGG R00220; MetaNetX MNXR104339

15. L-serine hydro-lyase [adding 1-C-(indol-3-yl)glycerol 3-phosphate; L-tryptophan and glyceraldehyde-3-phosphate-forming] (rxn01964_c0), EC 4.2.1.20
   L-Serine + Indoleglycerol phosphate => H2O + L-Tryptophan + Glyceraldehyde3-phosphate  (cytosol)
   Genes: bin1_IDBA_re-assembly_contigs.fa_assembly.RAST.CDS.582_mRNA and bin1_IDBA_re-assembly_contigs.fa_assembly.RAST.CDS.583 and bin1_IDBA_re-assembly_contigs.fa_assembly.RAST.CDS.582 and bin1_IDBA_re-assembly_contigs.fa_assembly.RAST.CDS.583_mRNA
   Rhea 10533, 10535; KEGG R02722; MetaNetX MNXR104343

16. S-aminomethyldihydrolipoylprotein:(6S)-tetrahydrofolate aminomethyltransferase (ammonia-forming) (rxn06600_c0), EC 2.1.2.10
   Tetrahydrofolate + S-Aminomethyldihydrolipoylprotein => NH3 + 5-10-Methylenetetrahydrofolate + Dihydrolipolprotein  (cytosol)
   Genes: bin1_IDBA_re-assembly_contigs.fa_assembly.RAST.CDS.1378_mRNA and bin1_IDBA_re-assembly_contigs.fa_assembly.RAST.CDS.1378 and bin1_IDBA_re-assembly_contigs.fa_assembly.RAST.CDS.1283 and bin1_IDBA_re-assembly_contigs.fa_assembly.RAST.CDS.1283_mRNA
   Rhea 16948; KEGG R04125; MetaNetX MNXR142211, MNXR139249

17. dihydrolipoylprotein:NAD+ oxidoreductase (rxn06493_c0), EC 1.8.1.4
   NAD + Dihydrolipolprotein <=> NADH + H+ + Lipoylprotein  (cytosol)
   Genes: bin1_IDBA_re-assembly_contigs.fa_assembly.RAST.CDS.1381 and bin1_IDBA_re-assembly_contigs.fa_assembly.RAST.CDS.1381_mRNA
   KEGG R03815; MetaNetX MNXR100069

18. glycine:lipoylprotein oxidoreductase (decarboxylating and acceptor-aminomethylating) (rxn06377_c0), EC 1.4.4.2
   Glycine + H+ + Lipoylprotein => CO2 + S-Aminomethyldihydrolipoylprotein  (cytosol)
   Genes: (bin1_IDBA_re-assembly_contigs.fa_assembly.RAST.CDS.1380 and bin1_IDBA_re-assembly_contigs.fa_assembly.RAST.CDS.1380_mRNA) or (bin1_IDBA_re-assembly_contigs.fa_assembly.RAST.CDS.1379_mRNA and bin1_IDBA_re-assembly_contigs.fa_assembly.RAST.CDS.1379)
   KEGG R03425; MetaNetX MNXR100067

19. Succinyl-CoA:glycine C-succinyl-transferase(decarboxylating) (rxn00599_c0), EC 2.3.1.37
   Glycine + H+ + Succinyl-CoA => CoA + CO2 + 5-Aminolevulinate  (cytosol)
   Rhea 12922, 12924; KEGG R00830; MetaNetX MNXR95695